One subsystem of KBase model GCF_001641285.1, a genome-scale metabolic model of Dyella thiooxydans: 13 reactions and 17 genes.
The model file names no subsystems; reactions are grouped by the subsystem or pathway that their identifiers have in BiGG, VMH, KEGG or MetaCyc, so a group may be only a fragment of its pathway.

reaction | equation | compartment | EC | gene rule | PMID
(R)-Glycerate:NAD+ oxidoreductase | NAD + Glycerate ⇌ NADH + H+ + Tartronate semialdehyde | cytosol | 1.1.1.60 | ATSB10_RS06415 | -
(R)-Glycerate:NADP+ oxidoreductase | NADP + Glycerate ⇌ NADPH + H+ + Tartronate semialdehyde | cytosol | 1.1.1.60 | ATSB10_RS06415 | -
isocitrate glyoxylate-lyase (succinate-forming) | Isocitrate ⇌ Succinate + Glyoxalate | cytosol | 4.1.3.1 | ATSB10_RS13110 | -
Glycolate:NADP+ oxidoreductase | NADP + Glycolate ⇌ NADPH + Glyoxalate + H+ | cytosol | 1.1.1.26, 1.1.1.79 | ATSB10_RS01575 | -
Glycolate:NAD+ oxidoreductase | NAD + Glycolate ⇌ NADH + Glyoxalate + H+ | cytosol | 1.1.1.26, 1.1.1.29, 1.1.99.14 | ATSB10_RS01575 | -
aldehyde dehydrogenase (glyoxylate, NAD) | H2O + NAD + Glyoxalate ⇌ NADH + 2 H+ + Oxalate | cytosol | - | ATSB10_RS04955 and ATSB10_RS12625 and ATSB10_RS15740 | -
4-hydroxy-2-oxoglutarate glyoxylate-lyase (pyruvate-forming) | 4-Hydroxy-2-oxoglutarate ⇌ Pyruvate + Glyoxalate | cytosol | 4.1.3.16, 4.1.3.42 | ATSB10_RS13810 | -
(R)-3-Hydroxybutanoyl-CoA:NADP+ oxidoreductase | NADP + (R)-3-Hydroxybutanoyl-CoA ⇌ NADPH + H+ + Acetoacetyl-CoA | cytosol | 1.1.1.36 | ATSB10_RS03585 and ATSB10_RS06290 and ATSB10_RS04665 | -
hydrogen-peroxide:hydrogen-peroxide oxidoreductase | 2 H2O2 → 2 H2O + O2 | cytosol | 1.11.1.21, 1.11.1.6 | ATSB10_RS00205 and ATSB10_RS06200 | -
10-Formyltetrahydrofolate amidohydrolase | H2O + 10-Formyltetrahydrofolate → Formate + H+ + Tetrahydrofolate | cytosol | 3.5.1.10 | ATSB10_RS08070 | -
Formate:NAD+ oxidoreductase | NAD + Formate → NADH + CO2 | cytosol | 1.17.1.9, 1.2.1.2 | ATSB10_RS02200 or ATSB10_RS05250 | -
L-Glutamate:ferredoxin oxidoreductase (transaminating) | 2 L-Glutamate + 2 Oxidizedferredoxin ⇌ 2-Oxoglutarate + L-Glutamine + 2 H+ + 2 Reducedferredoxin | cytosol | 1.4.7.1 | ATSB10_RS06480 and ATSB10_RS08790 | -
glycolaldehyde:NAD+ oxidoreductase | H2O + NAD + Glycolaldehyde → NADH + 2 H+ + Glycolate | cytosol | 1.2.1.21 | - | -

Genes: ATSB10_RS06415, ATSB10_RS13110, ATSB10_RS01575, ATSB10_RS03585, ATSB10_RS06290, ATSB10_RS04665, ATSB10_RS04955, ATSB10_RS12625, ATSB10_RS15740, ATSB10_RS00205, ATSB10_RS06200, ATSB10_RS13810, ATSB10_RS08070, ATSB10_RS06480, ATSB10_RS08790, ATSB10_RS02200, ATSB10_RS05250

Subsystem: Glyoxylate and dicarboxylate metabolism